Cardiolipin Biosynthesis CL(18:1(9Z)/18:2(9Z,11Z)/18:2(9Z,11Z)/16:0) (PW216441)

Organism: Homo sapiens
Category: Metabolic

Description
Cardiolipin (CL) is an important component of the inner mitochondrial membrane where it constitutes about 20% of the total lipid composition. It is essential for the optimal function of numerous enzymes that are involved in mitochondrial energy metabolism (Wikipedia). Cardiolipin biosynthesis occurs mainly in the mitochondria, but there also exists an alternative synthesis route for CDP-diacylglycerol that takes place in the endoplasmic reticulum. This second route may supplement this pathway. All membrane-localized enzymes are coloured dark green in the image. First, dihydroxyacetone phosphate (or glycerone phosphate) from glycolysis is used by the cytosolic enzyme glycerol-3-phosphate dehydrogenase [NAD(+)] to synthesize sn-glycerol 3-phosphate. Second, the mitochondrial outer membrane enzyme glycerol-3-phosphate acyltransferase esterifies an acyl-group to the sn-1 position of sn-glycerol 3-phosphate to form 1-acyl-sn-glycerol 3-phosphate (lysophosphatidic acid or LPA). Third, the enzyme 1-acyl-sn-glycerol-3-phosphate acyltransferase converts LPA into phosphatidic acid (PA or 1,2-diacyl-sn-glycerol 3-phosphate) by esterifying an acyl-group to the sn-2 position of the glycerol backbone. PA is then transferred to the inner mitochondrial membrane to continue cardiolipin synthesis. Fourth, magnesium-dependent phosphatidate cytidylyltransferase catalyzes the conversion of PA into CDP-diacylglycerol. Fifth, CDP-diacylglycerol--glycerol-3-phosphate 3-phosphatidyltransferase synthesizes phosphatidylglycerophosphate (PGP). Sixth, phosphatidylglycerophosphatase and protein-tyrosine phosphatase dephosphorylates PGP to form phosphatidylglycerol (PG). Last, cardiolipin synthase catalyzes the synthesis of cardiolipin by transferring a phosphatidyl group from a second CDP-diacylglycerol to PG. It requires a divalent metal cation cofactor.

Proteins
Glycerol-3-phosphate dehydrogenase [NAD(+)], cytoplasmic (GPD1, P21695); 1-Acyl-sn-glycerol-3-phosphate acyltransferase epsilon (AGPAT5, Q9NUQ2); Phosphatidate cytidylyltransferase 2 (CDS2, O95674); CDP-diacylglycerol--glycerol-3-phosphate 3-phosphatidyltransferase, mitochondrial (PGS1, Q32NB8); Phosphatidylglycerophosphatase and protein-tyrosine phosphatase 1 (PTPMT1, Q8WUK0); Cardiolipin synthase (CRLS1, Q9UJA2); Glycerol-3-phosphate acyltransferase

Genes in the diagram
GPAM

Metabolites
(9Z,11Z)-Octadecadienoyl-CoA; Coenzyme A; Cytidine monophosphate; Cytidine triphosphate; Dihydroxyacetone phosphate; Glycerol 3-phosphate; Hydrogen Ion; LysoPA(18:1(9Z)/0:0); NAD; NADH; Oleoyl-CoA; PG(16:0/16:0); Phosphate; Pyrophosphate; Water

Reactions among these elements
1. Dihydroxyacetone phosphate + NADH => Glycerol 3-phosphate + NAD; catalysed by Glycerol-3-phosphate dehydrogenase [NAD(+)], cytoplasmic (GPD1)
2. Oleoyl-CoA + Glycerol 3-phosphate => Coenzyme A + LysoPA(18:1(9Z)/0:0); catalysed by Glycerol-3-phosphate acyltransferase (GPAM), glycerol-3-phosphate acyltransferase

References
PMID 16678169, PMID 21173190, PMID 22409430, PMID 18238778, PMID 16460752